Caprolactam degradation in Fluviicola taffensis (strain DSM 16823 / RW262 / RW262)
Subsystem of Path2Models BMID000000141601, a genome-scale metabolic model of Fluviicola taffensis (strain DSM 16823 / RW262 / RW262). It holds 2 reactions and 4 genes.
The model assigns no subsystems; reactions are grouped by the KEGG pathway of their KEGG reaction, so a group may be only a fragment of its pathway. Arrows are two-way because the pipeline did not curate directions.

1. (S)-3-hydroxyacyl-CoA:NAD+ oxidoreductase (MNXR60328_i), EC 1.1.1.157, 1.1.1.35
   H(+) + NADH(2-) + 3-oxoadipyl-CoA(5-) <-> 3-hydroxyadipyl-CoA + NAD(+)  (intracellular)
   Genes: Fluta_2490 or Fluta_2801 or MetaCyc_GHMH_2485_MONOMER

2. 6-oxohexanoate:NADP oxidoreductase (MNXR6968_i), EC 1.2.1.4, 1.2.1.63
   H2O + NADP(+) + 6-oxohexanoate <-> 2 H(+) + adipate(2-) + NADPH  (intracellular)
   Genes: Fluta_2463